E. coli iJR904 (bioasp/meneco-pp): Methylglyoxal Metabolism
Organism: an organism or community that the file does not name
8 reactions.
The model file names no subsystems; reactions are grouped by the subsystem or pathway that their identifiers have in BiGG, VMH, KEGG or MetaCyc, so a group may be only a fragment of its pathway.

1. Aminoacetone:oxygen oxidoreductase(deaminating)(flavin-containing), EC 1.4.3.21, 1.4.3.4, 1.4.3.6
   Aminoacetone + H2O + O2 -> Hydrogen peroxide + Methylglyoxal + Ammonium  (cytosol)

2. Aldose reductase (methylglyoxal), EC 1.1.1, 1.1.1.-
   H+ + Methylglyoxal + NADPH -> Acetol cytosol + NADP+  (cytosol)

3. Glyoxalase III, EC 4.2.1.130
   H2O + Methylglyoxal -> H+ + lac-D  (cytosol)

4. D-Lactaldehyde:NAD+ 1-oxidoreductase, EC 1.1.1.78, 1.1.1.79
   H+ + Methylglyoxal + NADH -> lald-D + NAD+  (cytosol)

5. Lacaldehyde reductase (R-propane-1,2-diol forming), EC 1.1.1.77
   H+ + lald-D + NADH <-> NAD+ + (R)-Propane-1,2-diol  (cytosol)

6. L-Lactaldehyde:NADP+ 1-oxidoreductase, EC 1.1.1.283, 1.2.1.49
   H+ + Methylglyoxal + NADPH -> NADP+ + lald-L  (cytosol)

7. Lactoylglutathione lyase, EC 4.4.1.5
   Reduced glutathione + Methylglyoxal -> (R)-S-Lactoylglutathione  (cytosol)

8. Methylglyoxal synthase, EC 4.2.3.3
   Dihydroxyacetone phosphate -> Methylglyoxal + Phosphate  (cytosol)